A KEGG organism pathway
Organism: Escherichia coli APEC O78 (APEC) (Prokaryotes > Bacteria > Enterobacteria > Escherichia) (part 10 of 10)
Genes are placed on KEGG's reference pathway by orthology. The organism may not use every step.

[Further reactions]
* Nicotinamide-beta-riboside <=> Nicotinamide. Nicotinamide-beta-riboside + Orthophosphate <=> Nicotinamide + alpha-D-Ribose 1-phosphate (R02294, EC 2.4.2.1). Catalysed by purine-nucleoside phosphorylase: APECO78_15765; purine-nucleoside phosphorylase: deoD.
* Nicotinamide-beta-riboside <=> Nicotinamide D-ribonucleotide. Nicotinamide D-ribonucleotide + H2O <=> Nicotinamide-beta-riboside + Orthophosphate (R02323, EC 3.1.3.5). Catalysed by 5'-nucleotidase: APECO78_06915; 5'/3'-nucleotidase: APECO78_17310; 5'-nucleotidase / UDP-sugar diphosphatase: ushA.
* Nicotinamide D-ribonucleotide <=> NAD+. NAD+ + H2O <=> AMP + Nicotinamide D-ribonucleotide (R00103, EC 3.6.1.22, 3.6.1.9). Catalysed by NAD+ diphosphatase: APECO78_00745; nucleoside triphosphate diphosphatase: mazG.
* Nicotinamide D-ribonucleotide <=> NAD+. ATP + Nicotinamide D-ribonucleotide <=> Diphosphate + NAD+ (R00137, EC 2.7.7.1, 2.7.7.18). Catalysed by nicotinate-nucleotide adenylyltransferase: APECO78_06775; HTH-type transcriptional regulator, transcriptional repressor of NAD biosynthesis genes: APECO78_03400.
* Nicotinamide D-ribonucleotide <=> Nicotinate D-ribonucleotide. Nicotinamide D-ribonucleotide + H2O <=> Nicotinate D-ribonucleotide + Ammonia (R02322, EC 3.5.1.42). Catalysed by nicotinamide-nucleotide amidase: APECO78_17065.
* Nicotinamide-beta-riboside <=> Nicotinamide D-ribonucleotide. ATP + Nicotinamide-beta-riboside <=> ADP + Nicotinamide D-ribonucleotide (R02324, EC 2.7.1.22). Catalysed by HTH-type transcriptional regulator, transcriptional repressor of NAD biosynthesis genes: APECO78_03400.
* L-Rhamnose <=> L-Rhamnulose (R02437, EC 5.3.1.14). Catalysed by L-rhamnose isomerase: APECO78_00270.
* L-Rhamnulose <=> L-Rhamnulose 1-phosphate. ATP + L-Rhamnulose <=> ADP + L-Rhamnulose 1-phosphate (R03014, EC 2.7.1.5). Catalysed by rhamnulokinase: rhaB.
* L-Rhamnulose 1-phosphate <=> Glycerone phosphate. L-Rhamnulose 1-phosphate <=> Glycerone phosphate + (S)-Lactaldehyde (R02263, EC 4.1.2.19). Catalysed by rhamnulose-1-phosphate aldolase: APECO78_00265.
* 2-Dehydro-3-deoxy-L-rhamnonate <=> (S)-Lactaldehyde. 2-Dehydro-3-deoxy-L-rhamnonate <=> (S)-Lactaldehyde + Pyruvate (R02261, EC 4.1.2.53). Catalysed by 2-dehydro-3-deoxy-L-rhamnonate aldolase: APECO78_15060.
* Deoxycytidine <=> Deoxyuridine. Deoxycytidine + H2O <=> Deoxyuridine + Ammonia (R02485, EC 3.5.4.5). Catalysed by cytidine deaminase: APECO78_14430.
* Deoxyuridine <=> dUMP. ATP + Deoxyuridine <=> ADP + dUMP (R02099, EC 2.7.1.21). Catalysed by thymidine kinase: APECO78_10060.
* Deoxyuridine <=> dUMP. dUMP + H2O <=> Deoxyuridine + Orthophosphate (R02102, EC 3.1.3.5, 3.1.3.89, 3.1.3.-). Catalysed by 5'-nucleotidase: APECO78_06915; 5'/3'-nucleotidase: APECO78_17310; 5'-nucleotidase: APECO78_03040, APECO78_04665, APECO78_06200, APECO78_14760; 5'-deoxynucleotidase: APECO78_15270; pyrimidine 5'-nucleotidase: APECO78_03015; 5'-nucleotidase / UDP-sugar diphosphatase: ushA.
* Deoxyuridine <=> Uracil. Deoxyuridine + Orthophosphate <=> Uracil + 2-Deoxy-D-ribose 1-phosphate (R02484, EC 2.4.2.3, 2.4.2.4, 2.4.2.1). Catalysed by uridine phosphorylase: APECO78_22985; thymidine phosphorylase: deoA; purine-nucleoside phosphorylase: APECO78_15765; purine-nucleoside phosphorylase: deoD.
* (R)-Lactaldehyde <=> Methylglyoxal. (R)-Lactaldehyde + NAD+ <=> Methylglyoxal + NADH + H+ (R02527, EC 1.1.1.79). Catalysed by glyoxylate/hydroxypyruvate reductase: APECO78_09135.
* (R)-S-Lactoylglutathione <=> Methylglyoxal. (R)-S-Lactoylglutathione <=> Glutathione + Methylglyoxal (R02530, EC 4.4.1.5). Catalysed by lactoylglutathione lyase: APECO78_12075.
* Mannitol <=> D-Mannitol 1-phosphate. Protein N(pi)-phospho-L-histidine + Mannitol <=> Protein histidine + D-Mannitol 1-phosphate (R02704, EC 2.7.1.197). Catalysed by mannitol PTS system EIIA component: cmtB (APECO78_18405); mannitol PTS system EIICBA or EIICB component: APECO78_18400, APECO78_21825.
* beta-D-Fructose 6-phosphate <=> alpha-D-Glucose 6-phosphate. alpha-D-Glucose 6-phosphate <=> beta-D-Fructose 6-phosphate (R02740, EC 5.3.1.9). Catalysed by glucose-6-phosphate isomerase: APECO78_00925.
* 2-Deoxy-D-ribose 1-phosphate <=> 2-Deoxy-D-ribose 5-phosphate (R02749, EC 5.4.2.7). Catalysed by phosphopentomutase: APECO78_03365, APECO78_20690.
* 2-Deoxy-D-ribose 5-phosphate <=> D-Glyceraldehyde 3-phosphate. 2-Deoxy-D-ribose 5-phosphate <=> D-Glyceraldehyde 3-phosphate + Acetaldehyde (R01066, EC 4.1.2.4). Catalysed by deoxyribose-phosphate aldolase: APECO78_03350.
* 2-Deoxy-D-ribose 5-phosphate <=> Deoxyribose. 2-Deoxy-D-ribose 5-phosphate + ADP <=> Deoxyribose + ATP (R02750, EC 2.7.1.15). Catalysed by ribokinase: APECO78_22650.
* 3-Oxoacyl-[acyl-carrier protein] <=> (3R)-3-Hydroxyacyl-[acyl-carrier protein]. (3R)-3-Hydroxyacyl-[acyl-carrier protein] + NADP+ <=> 3-Oxoacyl-[acyl-carrier protein] + NADPH + H+ (R02767, EC 1.1.1.100). Catalysed by 3-oxoacyl-[acyl-carrier protein] reductase: APECO78_01985, fabG.
* (3R)-3-Hydroxyacyl-[acyl-carrier protein] <=> trans-2,3-Dehydroacyl-[acyl-carrier protein]. (3R)-3-Hydroxyacyl-[acyl-carrier protein] <=> trans-2,3-Dehydroacyl-[acyl-carrier protein] + H2O (R10208, EC 4.2.1.59). Catalysed by 3-hydroxyacyl-[acyl-carrier protein] dehydratase / trans-2-decenoyl-[acyl-carrier protein] isomerase: APECO78_08760; 3-hydroxyacyl-[acyl-carrier-protein] dehydratase: APECO78_04330.
* UDP-N-acetylmuramoyl-L-alanine <=> UDP-N-acetylmuramoyl-L-alanyl-D-glutamate. ATP + UDP-N-acetylmuramoyl-L-alanine + D-Glutamate <=> ADP + Orthophosphate + UDP-N-acetylmuramoyl-L-alanyl-D-glutamate (R02783, EC 6.3.2.9). Catalysed by UDP-N-acetylmuramoylalanine--D-glutamate ligase: APECO78_03890.
* UDP-N-acetylmuramoyl-L-alanyl-gamma-D-glutamyl-L-lysine <=> UDPMurNAc(oyl-L-Ala-D-gamma-Glu-L-Lys-D-Ala-D-Ala). ATP + UDP-N-acetylmuramoyl-L-alanyl-gamma-D-glutamyl-L-lysine + D-Alanyl-D-alanine <=> ADP + Orthophosphate + UDPMurNAc(oyl-L-Ala-D-gamma-Glu-L-Lys-D-Ala-D-Ala) (R04573, EC 6.3.2.10). Catalysed by UDP-N-acetylmuramoyl-tripeptide--D-alanyl-D-alanine ligase: APECO78_03880.
* UDPMurNAc(oyl-L-Ala-D-gamma-Glu-L-Lys-D-Ala-D-Ala) <=> MurAc(oyl-L-Ala-D-gamma-Glu-L-Lys-D-Ala-D-Ala)-diphospho-undecaprenol. UDPMurNAc(oyl-L-Ala-D-gamma-Glu-L-Lys-D-Ala-D-Ala) + di-trans,poly-cis-Undecaprenyl phosphate <=> UMP + MurAc(oyl-L-Ala-D-gamma-Glu-L-Lys-D-Ala-D-Ala)-diphospho-undecaprenol (R05629, EC 2.7.8.13). Catalysed by phospho-N-acetylmuramoyl-pentapeptide-transferase: APECO78_03885.
* MurAc(oyl-L-Ala-D-gamma-Glu-L-Lys-D-Ala-D-Ala)-diphospho-undecaprenol <=> Undecaprenyl-diphospho-N-acetylmuramoyl-(N-acetylglucosamine)-L-alanyl-gamma-D-glutamyl-L-lysyl-D-alanyl-D-alanine. MurAc(oyl-L-Ala-D-gamma-Glu-L-Lys-D-Ala-D-Ala)-diphospho-undecaprenol + UDP-N-acetyl-alpha-D-glucosamine <=> Undecaprenyl-diphospho-N-acetylmuramoyl-(N-acetylglucosamine)-L-alanyl-gamma-D-glutamyl-L-lysyl-D-alanyl-D-alanine + UDP (R05662, EC 2.4.1.227). Catalysed by UDP-N-acetylglucosamine--N-acetylmuramyl-(pentapeptide) pyrophosphoryl-undecaprenol N-acetylglucosamine transferase: murG.
* XTP <=> Xanthosine 5'-phosphate. XTP + H2O <=> Xanthosine 5'-phosphate + Diphosphate (R02720, EC 3.6.1.66). Catalysed by XTP/dITP diphosphohydrolase: APECO78_18505.
* L-Sorbose <=> Sorbose 1-phosphate. Protein N(pi)-phospho-L-histidine + L-Sorbose <=> Protein histidine + Sorbose 1-phosphate (R04076, EC 2.7.1.206). Catalysed by sorbose PTS system EIIA component: APECO78_00880; sorbose PTS system EIIB component: APECO78_00875; sorbose PTS system EIIC component: APECO78_00870; sorbose PTS system EIID component: APECO78_00865.
* Pantetheine <=> Pantetheine 4'-phosphate. ATP + Pantetheine <=> ADP + Pantetheine 4'-phosphate (R02971, EC 2.7.1.33). Catalysed by type I pantothenate kinase: APECO78_00650.
* UDP-N-acetylmuramoyl-L-alanine <=> UDP-N-acetylmuramate. ATP + UDP-N-acetylmuramate + L-Alanine <=> ADP + Orthophosphate + UDP-N-acetylmuramoyl-L-alanine (R03193, EC 6.3.2.8). Catalysed by UDP-N-acetylmuramate--alanine ligase: murC (APECO78_03905).
* O-Acetyl-L-homoserine <=> L-Cystathionine. O-Acetyl-L-homoserine + L-Cysteine <=> L-Cystathionine + Acetate (R03217, EC 2.5.1.48). Catalysed by cystathionine gamma-synthase: APECO78_00480.
* 3-Hydroxyphenylacetate <=> 3,4-Dihydroxyphenylacetate. 3-Hydroxyphenylacetate + Oxygen + NADH + H+ <=> 3,4-Dihydroxyphenylacetate + NAD+ + H2O (R03299, EC 1.14.14.9). Catalysed by 4-hydroxyphenylacetate 3-monooxygenase: APECO78_02880; flavin reductase (NADH): APECO78_02875.
* Pseudouridine <=> Pseudouridine 5'-phosphate. ATP + Pseudouridine <=> ADP + Pseudouridine 5'-phosphate (R03315, EC 2.7.1.83). Catalysed by pseudouridine kinase: APECO78_14550.
* (R)-3-(4-Hydroxyphenyl)lactate <=> 3-(4-Hydroxyphenyl)pyruvate. (R)-3-(4-Hydroxyphenyl)lactate + NAD+ <=> 3-(4-Hydroxyphenyl)pyruvate + NADH + H+ (R03337, EC 1.1.1.237). Catalysed by hydroxycarboxylate dehydrogenase B: APECO78_07675.
* (R)-3-(4-Hydroxyphenyl)lactate <=> 3-(4-Hydroxyphenyl)pyruvate. (R)-3-(4-Hydroxyphenyl)lactate + NADP+ <=> 3-(4-Hydroxyphenyl)pyruvate + NADPH + H+ (R03339, EC 1.1.1.237). Catalysed by hydroxycarboxylate dehydrogenase B: APECO78_07675.
* 3-(2,3-Dihydroxyphenyl)propanoate <=> 2-Hydroxy-6-oxonona-2,4-diene-1,9-dioate. 3-(2,3-Dihydroxyphenyl)propanoate + Oxygen <=> 2-Hydroxy-6-oxonona-2,4-diene-1,9-dioate (R04376, EC 1.13.11.16). Catalysed by 2,3-dihydroxyphenylpropionate 1,2-dioxygenase: mhpB.
* 2',3'-Cyclic AMP <=> 3'-AMP. 2',3'-Cyclic AMP + H2O <=> 3'-AMP (R03537, EC 3.1.4.16). Catalysed by 2',3'-cyclic-nucleotide 2'-phosphodiesterase / 3'-nucleotidase: cpdB (APECO78_02045).
* 3'-AMP <=> Adenosine. 3'-AMP + H2O <=> Adenosine + Orthophosphate (R01562, EC 3.1.3.6). Catalysed by 2',3'-cyclic-nucleotide 2'-phosphodiesterase / 3'-nucleotidase: cpdB; 5'/3'-nucleotidase: APECO78_17310.
* 2',3'-Cyclic UMP <=> 3'-UMP. 2',3'-Cyclic UMP + H2O <=> 3'-UMP (R03538, EC 3.1.4.16). Catalysed by 2',3'-cyclic-nucleotide 2'-phosphodiesterase / 3'-nucleotidase: cpdB.
* 3'-UMP <=> Uridine. 3'-UMP + H2O <=> Uridine + Orthophosphate (R01877, EC 3.1.3.6). Catalysed by 2',3'-cyclic-nucleotide 2'-phosphodiesterase / 3'-nucleotidase: cpdB; 5'/3'-nucleotidase: APECO78_17310.
* Cyanate <=> Carbamate. Cyanate + H+ + HCO3- <=> CO2 + Carbamate (R03546, EC 4.2.1.104). Catalysed by cyanate lyase: APECO78_05220.
* Carbamate <=> Carbamoyl phosphate. ATP + Carbamate <=> ADP + Carbamoyl phosphate (R01395, EC 2.7.2.2, 6.3.5.5). Catalysed by carbamate kinase: APECO78_05140, APECO78_06100, APECO78_18085; carbamoyl-phosphate synthase large subunit: APECO78_03625; carbamoyl-phosphate synthase small subunit: APECO78_03620.
* D-Allose <=> D-Allose 6-phosphate. ATP + D-Allose <=> ADP + D-Allose 6-phosphate (R03576, EC 2.7.1.55). Catalysed by allose kinase: APECO78_01345.
* D-Allose 6-phosphate <=> D-Allulose 6-phosphate (R09030, EC 5.3.1.6). Catalysed by ribose 5-phosphate isomerase B: APECO78_01375.
* D-Allulose 6-phosphate <=> D-Fructose 6-phosphate (R09031, EC 5.1.3.-). Catalysed by D-allulose-6-phosphate 3-epimerase: APECO78_01350.
* L-Selenocysteine <=> L-Alanine + Hydrogen selenide. L-Selenocysteine + Reduced acceptor <=> Hydrogen selenide + L-Alanine + Acceptor (R03599, EC 4.4.1.16). Catalysed by cysteine desulfurase / selenocysteine lyase: APECO78_12215.
* Hydrogen selenide <=> Selenophosphoric acid. ATP + Hydrogen selenide + H2O <=> AMP + Selenophosphoric acid + Orthophosphate (R03595, EC 2.7.9.3). Catalysed by selenide, water dikinase: APECO78_12655.
* Selenophosphoric acid <=> L-Selenocysteinyl-tRNA(Sec). L-Seryl-tRNA(Sec) + Selenophosphoric acid <=> L-Selenocysteinyl-tRNA(Sec) + Orthophosphate (R08219, EC 2.9.1.1). Catalysed by L-seryl-tRNA(Ser) seleniumtransferase: APECO78_21775.
* Linoleate <=> Phosphatidylcholine. Phosphatidylcholine + H2O <=> 1-Acyl-sn-glycero-3-phosphocholine + Linoleate (R07064, EC 3.1.1.4). Catalysed by phospholipase A1/A2: APECO78_22935.
* Glutaminyl-tRNA <=> L-Glutamine. ATP + L-Glutamine + tRNA(Gln) <=> AMP + Diphosphate + Glutaminyl-tRNA (R03652, EC 6.1.1.18). Catalysed by glutaminyl-tRNA synthetase: APECO78_06940.
* Aminoacetone <=> Methylglyoxal. Aminoacetone + H2O + Oxygen <=> Methylglyoxal + Ammonia + Hydrogen peroxide (R02529, EC 1.4.3.21). Catalysed by primary-amine oxidase: tynA.
* Phylloquinone <=> Phylloquinol. Phylloquinone + NADH + H+ <=> Phylloquinol + NAD+ (R03816, EC 1.6.5.2). Catalysed by NAD(P)H dehydrogenase (quinone): APECO78_09010; NAD(P)H dehydrogenase (quinone): APECO78_02035.
* 2',3'-Cyclic CMP <=> 3'-CMP. 2',3'-Cyclic CMP + H2O <=> 3'-CMP (R03929, EC 3.1.4.16). Catalysed by 2',3'-cyclic-nucleotide 2'-phosphodiesterase / 3'-nucleotidase: cpdB.
* 3'-CMP <=> Cytidine. 3'-CMP + H2O <=> Cytidine + Orthophosphate (R02370, EC 3.1.3.6). Catalysed by 2',3'-cyclic-nucleotide 2'-phosphodiesterase / 3'-nucleotidase: cpdB; 5'/3'-nucleotidase: APECO78_17310.
* 3-Hydroxyisovaleryl-CoA <=> 3-Methylcrotonyl-CoA. 3-Hydroxyisovaleryl-CoA <=> 3-Methylcrotonyl-CoA + H2O (R04137, EC 4.2.1.17). Catalysed by enoyl-CoA hydratase: APECO78_10700; 3-hydroxyacyl-CoA dehydrogenase / enoyl-CoA hydratase / 3-hydroxybutyryl-CoA epimerase: fadJ; 3-hydroxyacyl-CoA dehydrogenase / enoyl-CoA hydratase / 3-hydroxybutyryl-CoA epimerase / enoyl-CoA isomerase: fadB.
* alpha-D-Galactosyl-(1->4)-beta-D-galactosyl-(1->4)-beta-D-glucosyl-(1<->1)-ceramide <=> Lactosylceramide. alpha-D-Galactosyl-(1->4)-beta-D-galactosyl-(1->4)-beta-D-glucosyl-(1<->1)-ceramide + H2O <=> D-Galactose + Lactosylceramide (R03618, EC 3.2.1.22). Catalysed by alpha-galactosidase: APECO78_01525.
* (2S,3S)-3-Hydroxy-2-methylbutanoyl-CoA <=> 2-Methylacetoacetyl-CoA. (2S,3S)-3-Hydroxy-2-methylbutanoyl-CoA + NAD+ <=> 2-Methylacetoacetyl-CoA + NADH + H+ (R04203, EC 1.1.1.35). Catalysed by 3-hydroxyacyl-CoA dehydrogenase / enoyl-CoA hydratase / 3-hydroxybutyryl-CoA epimerase: fadJ; 3-hydroxyacyl-CoA dehydrogenase / enoyl-CoA hydratase / 3-hydroxybutyryl-CoA epimerase / enoyl-CoA isomerase: fadB.
* (2S,3S)-3-Hydroxy-2-methylbutanoyl-CoA <=> 2-Methylbut-2-enoyl-CoA. (2S,3S)-3-Hydroxy-2-methylbutanoyl-CoA <=> 2-Methylbut-2-enoyl-CoA + H2O (R04204, EC 4.2.1.17). Catalysed by enoyl-CoA hydratase: APECO78_10700; 3-hydroxyacyl-CoA dehydrogenase / enoyl-CoA hydratase / 3-hydroxybutyryl-CoA epimerase: fadJ; 3-hydroxyacyl-CoA dehydrogenase / enoyl-CoA hydratase / 3-hydroxybutyryl-CoA epimerase / enoyl-CoA isomerase: fadB.
* 3-(3-Hydroxyphenyl)propanoic acid <=> 3-(2,3-Dihydroxyphenyl)propanoate. 3-(3-Hydroxyphenyl)propanoic acid + Oxygen + NADH + H+ <=> 3-(2,3-Dihydroxyphenyl)propanoate + H2O + NAD+ (R06786, EC 1.14.13.127). Catalysed by 3-(3-hydroxy-phenyl)propionate hydroxylase: APECO78_05255.
* Phenylpropanoate <=> cis-3-(Carboxy-ethyl)-3,5-cyclo-hexadiene-1,2-diol. Phenylpropanoate + Oxygen + NADH + H+ <=> cis-3-(Carboxy-ethyl)-3,5-cyclo-hexadiene-1,2-diol + NAD+ (R06782, EC 1.14.12.19). Catalysed by 3-phenylpropionate/trans-cinnamate dioxygenase ferredoxin reductase component: APECO78_16440; 3-phenylpropionate/trans-cinnamate dioxygenase subunit alpha: APECO78_16420; 3-phenylpropionate/trans-cinnamate dioxygenase subunit beta: APECO78_16425; 3-phenylpropionate/trans-cinnamate dioxygenase ferredoxin component: APECO78_16430.
* cis-3-(Carboxy-ethyl)-3,5-cyclo-hexadiene-1,2-diol <=> 3-(2,3-Dihydroxyphenyl)propanoate. cis-3-(Carboxy-ethyl)-3,5-cyclo-hexadiene-1,2-diol + NAD+ <=> 3-(2,3-Dihydroxyphenyl)propanoate + NADH + H+ (R06784, EC 1.3.1.87). Catalysed by 2,3-dihydroxy-2,3-dihydrophenylpropionate dehydrogenase: APECO78_16435.
* L-Selenocysteine <=> L-Selenocystathionine. O-Phosphorylhomoserine + L-Selenocysteine <=> L-Selenocystathionine + Orthophosphate (R04944, EC 2.5.1.48). Catalysed by cystathionine gamma-synthase: APECO78_00480.
* L-Selenocystathionine <=> Selenohomocysteine. L-Selenocystathionine + H2O <=> Selenohomocysteine + Ammonia + Pyruvate (R04941, EC 4.4.1.13). Catalysed by cysteine-S-conjugate beta-lyase: APECO78_18825; cysteine-S-conjugate beta-lyase: APECO78_11920.
* Selenohomocysteine <=> L-Selenomethionine. Selenohomocysteine + 5-Methyltetrahydropteroyltri-L-glutamate <=> L-Selenomethionine + Tetrahydropteroyltri-L-glutamate (R09365, EC 2.1.1.13, 2.1.1.14). Catalysed by 5-methyltetrahydrofolate--homocysteine methyltransferase: metH; 5-methyltetrahydropteroyltriglutamate--homocysteine methyltransferase: APECO78_22975.
* L-Selenomethionine <=> Selenomethionyl-tRNA(Met). ATP + L-Selenomethionine + tRNA(Met) <=> AMP + Diphosphate + Selenomethionyl-tRNA(Met) (R04773, EC 6.1.1.10). Catalysed by methionyl-tRNA synthetase: metG (APECO78_14285).
* L-Selenocysteine <=> L-Selenocystathionine. O-Succinyl-L-homoserine + L-Selenocysteine <=> L-Selenocystathionine + Succinate (R04946, EC 2.5.1.48). Catalysed by cystathionine gamma-synthase: APECO78_00480.
* D-Urobilinogen <=> Bilirubin beta-diglucuronide. Bilirubin beta-diglucuronide + 2 H2O + 3 Reduced acceptor <=> D-Urobilinogen + 2 D-Glucuronate + 3 Acceptor (R04979, EC 3.2.1.31). Catalysed by beta-glucuronidase: APECO78_11895.
* 2',3'-Cyclic GMP <=> Guanosine 3'-phosphate. 2',3'-Cyclic GMP + H2O <=> Guanosine 3'-phosphate (R05135, EC 3.1.4.16). Catalysed by 2',3'-cyclic-nucleotide 2'-phosphodiesterase / 3'-nucleotidase: cpdB.
* Guanosine 3'-phosphate <=> Guanosine. Guanosine 3'-phosphate + H2O <=> Guanosine + Orthophosphate (R02148, EC 3.1.3.6). Catalysed by 2',3'-cyclic-nucleotide 2'-phosphodiesterase / 3'-nucleotidase: cpdB; 5'/3'-nucleotidase: APECO78_17310.
* trans-3-Chloroallyl aldehyde <=> trans-3-Chloro-2-propene-1-ol. trans-3-Chloro-2-propene-1-ol + NAD+ <=> trans-3-Chloroallyl aldehyde + NADH + H+ (R05233, EC 1.1.1.1). Catalysed by S-(hydroxymethyl)glutathione dehydrogenase / alcohol dehydrogenase: APECO78_05300; acetaldehyde dehydrogenase / alcohol dehydrogenase: APECO78_10065; alcohol dehydrogenase, propanol-preferring: APECO78_11115; alcohol dehydrogenase: APECO78_21765.
* cis-3-Chloroallyl aldehyde <=> cis-3-Chloro-2-propene-1-ol. cis-3-Chloro-2-propene-1-ol + NAD+ <=> cis-3-Chloroallyl aldehyde + NADH + H+ (R05234, EC 1.1.1.1). Catalysed by S-(hydroxymethyl)glutathione dehydrogenase / alcohol dehydrogenase: APECO78_05300; acetaldehyde dehydrogenase / alcohol dehydrogenase: APECO78_10065; alcohol dehydrogenase, propanol-preferring: APECO78_11115; alcohol dehydrogenase: APECO78_21765.
* cis-2-Chloro-4-carboxymethylenebut-2-en-1,4-olide <=> 2-Chloromaleylacetate. cis-2-Chloro-4-carboxymethylenebut-2-en-1,4-olide + H2O <=> 2-Chloromaleylacetate (R05511, EC 3.1.1.45). Catalysed by carboxymethylenebutenolidase: APECO78_18785, APECO78_22980.
* D-Galactarate <=> 5-Dehydro-4-deoxy-D-glucarate. D-Galactarate <=> 5-Dehydro-4-deoxy-D-glucarate + H2O (R05608, EC 4.2.1.42). Catalysed by galactarate dehydratase: APECO78_19475.
* Reduced riboflavin <=> Riboflavin. Reduced riboflavin + NADP+ <=> Riboflavin + NADPH + H+ (R05707, EC 1.5.1.41). Catalysed by NAD(P)H-flavin reductase: APECO78_23040.
* D-Sorbitol <=> Sorbitol 6-phosphate. Protein N(pi)-phospho-L-histidine + D-Sorbitol <=> Protein histidine + Sorbitol 6-phosphate (R05820, EC 2.7.1.198). Catalysed by glucitol/sorbitol PTS system EIIA component: APECO78_17085; glucitol/sorbitol PTS system EIIB component: srlE (APECO78_17080); glucitol/sorbitol PTS system EIIC component: APECO78_17075.
* Sorbitol 6-phosphate <=> Sorbose 1-phosphate. Sorbitol 6-phosphate + NADP+ <=> Sorbose 1-phosphate + NADPH + H+ (R03234, EC 1.1.1.-). Catalysed by L-sorbose 1-phosphate reductase: APECO78_00860, APECO78_18395.
* Sorbitol 6-phosphate <=> D-Fructose 6-phosphate. Sorbitol 6-phosphate + NAD+ <=> D-Fructose 6-phosphate + NADH + H+ (R07133, EC 1.1.1.140). Catalysed by sorbitol-6-phosphate 2-dehydrogenase: APECO78_00885, APECO78_17090.
* L-Allothreonine <=> Glycine. L-Allothreonine <=> Glycine + Acetaldehyde (R06171, EC 4.1.2.48). Catalysed by threonine aldolase: APECO78_08125.
* (R,R)-Tartaric acid <=> 2-Hydroxy-3-oxosuccinate. (R,R)-Tartaric acid + NAD+ <=> 2-Hydroxy-3-oxosuccinate + NADH + H+ (R06180, EC 1.1.1.93). Catalysed by tartrate dehydrogenase/decarboxylase / D-malate dehydrogenase: APECO78_12800.
* Quinate <=> 3-Dehydroquinate. Quinate + NADP+ <=> 3-Dehydroquinate + NADPH + H+ (R06846, EC 1.1.1.282). Catalysed by quinate/shikimate dehydrogenase: APECO78_12280.
* 1-(1-Alkenyl)-sn-glycero-3-phosphoethanolamine <=> O-1-Alk-1-enyl-2-acyl-sn-glycero-3-phosphoethanolamine. O-1-Alk-1-enyl-2-acyl-sn-glycero-3-phosphoethanolamine + H2O <=> 1-(1-Alkenyl)-sn-glycero-3-phosphoethanolamine + Carboxylate (R07379, EC 3.1.1.4). Catalysed by phospholipase A1/A2: APECO78_22935.
* (R)-Lipoate <=> Lipoyl-AMP. ATP + (R)-Lipoate <=> Diphosphate + Lipoyl-AMP (R07770, EC 6.3.1.20). Catalysed by lipoate---protein ligase: APECO78_03380.
* 4-Fluoromuconolactone <=> 2-Maleylacetate. 4-Fluoromuconolactone + H2O <=> 2-Maleylacetate + Hydrofluoric acid (R08121, EC 3.1.1.45). Catalysed by carboxymethylenebutenolidase: APECO78_18785, APECO78_22980.
* N-Acetyl-D-galactosamine <=> N-Acetyl-D-galactosamine 6-phosphate. N-Acetyl-D-galactosamine + Protein N(pi)-phospho-L-histidine <=> N-Acetyl-D-galactosamine 6-phosphate + Protein histidine (R08366, EC 2.7.1.-). Catalysed by N-acetylgalactosamine PTS system EIIA component: APECO78_19515; N-acetylgalactosamine PTS system EIIB component: APECO78_19500; N-acetylgalactosamine PTS system EIIC component: APECO78_19505; N-acetylgalactosamine PTS system EIID component: APECO78_19510.
* N-Acetyl-D-galactosamine 6-phosphate <=> D-Galactosamine 6-phosphate. N-Acetyl-D-galactosamine 6-phosphate + H2O <=> D-Galactosamine 6-phosphate + Acetate (R05168, EC 3.5.1.-). Catalysed by N-acetylgalactosamine-6-phosphate deacetylase: APECO78_19520.
* D-Galactosamine <=> D-Galactosamine 6-phosphate. D-Galactosamine + Protein N(pi)-phospho-L-histidine <=> D-Galactosamine 6-phosphate + Protein histidine (R08367, EC 2.7.1.-). Catalysed by N-acetylgalactosamine PTS system EIIA component: APECO78_19515; galactosamine PTS system EIIB component: APECO78_19535; galactosamine PTS system EIIC component: APECO78_19540; galactosamine PTS system EIID component: APECO78_19545.
* FADH2 <=> FAD. FADH2 + NAD+ <=> FAD + NADH + H+ (R09748, EC 1.5.1.36). Catalysed by flavin reductase (NADH): APECO78_02875.
* Reduced riboflavin <=> Riboflavin. Reduced riboflavin + NAD+ <=> Riboflavin + NADH + H+ (R09750, EC 1.5.1.36, 1.5.1.41). Catalysed by flavin reductase (NADH): APECO78_02875; NAD(P)H-flavin reductase: APECO78_23040.
* Linamarin <=> Acetone cyanohydrin. Linamarin + H2O <=> Acetone cyanohydrin + beta-D-Glucose (R10040, EC 3.2.1.21). Catalysed by beta-glucosidase: APECO78_14375.
* Biotin sulfoxide <=> Biotin. Biotin sulfoxide + NADPH + H+ <=> Biotin + NADP+ + H2O (R10127, EC 1.-.-.-). Catalysed by biotin/methionine sulfoxide reductase: bisC (APECO78_21565).
* Propane-1,2-diol <=> Hydroxyacetone. Propane-1,2-diol + NAD+ <=> Hydroxyacetone + NADH + H+ (R10717, EC 1.1.1.6). Catalysed by glycerol dehydrogenase: APECO78_00520.
* L-Allothreonine <=> L-2-Amino-3-oxobutanoic acid. L-Allothreonine + NADP+ <=> L-2-Amino-3-oxobutanoic acid + NADPH + H+ (R10851, EC 1.1.1.381). Catalysed by 3-hydroxy acid dehydrogenase / malonic semialdehyde reductase: APECO78_11480.
* (S)-2-Aminobutanoate <=> 2-Oxobutanoate. (S)-2-Aminobutanoate + 2-Oxoglutarate <=> 2-Oxobutanoate + L-Glutamate (R10991, EC 2.6.1.42). Catalysed by branched-chain amino acid aminotransferase: APECO78_22695.
* (S)-2-Aminobutanoate <=> gamma-L-Glutamyl-L-2-aminobutyrate. ATP + L-Glutamate + (S)-2-Aminobutanoate <=> ADP + Orthophosphate + gamma-L-Glutamyl-L-2-aminobutyrate (R10993, EC 6.3.2.2). Catalysed by glutamate---cysteine ligase: APECO78_17025.
* gamma-L-Glutamyl-L-2-aminobutyrate <=> Ophthalmate. ATP + gamma-L-Glutamyl-L-2-aminobutyrate + Glycine <=> ADP + Orthophosphate + Ophthalmate (R10994, EC 6.3.2.3). Catalysed by glutathione synthase: APECO78_18470.
* (R)-Lipoate <=> Enzyme N6-(lipoyl)lysine. ATP + (R)-Lipoate + [Lipoyl-carrier protein]-L-lysine <=> Protein N6-(lipoyl)lysine + AMP + Diphosphate (R11143, EC 6.3.1.20). Catalysed by lipoate---protein ligase: APECO78_03380.
* H. pylori KDO2-lipid IVA <=> Stearoyl-KDO2-lipid IVA. Octadecanoyl-[acyl-carrier protein] + H. pylori KDO2-lipid IVA <=> Stearoyl-KDO2-lipid IVA + Acyl-carrier protein (R12193, EC 2.3.1.-). Catalysed by Kdo2-lipid IVA lauroyltransferase/acyltransferase: APECO78_09235.
* Acyl-[acyl-carrier protein] <=> Acyl phosphate. Acyl-[acyl-carrier protein] + Orthophosphate <=> Acyl phosphate + Acyl-carrier protein (R12240, EC 2.3.1.274). Catalysed by phosphate acyltransferase: APECO78_09410.
* (R)-Lipoate <=> Lipoylprotein. ATP + (R)-Lipoate + Glycine cleavage system H <=> Lipoylprotein + AMP + Diphosphate (R12433, EC 6.3.1.20). Catalysed by lipoate---protein ligase: APECO78_03380.
* Dihydrolipoate <=> Dihydrolipoyl-AMP. ATP + Dihydrolipoate <=> Dihydrolipoyl-AMP + Diphosphate (R12434). Catalysed by lipoate---protein ligase: APECO78_03380.
* Daidzin <=> Daidzein. Daidzin + H2O <=> Daidzein + beta-D-Glucose (R13051, EC 3.2.1.21). Catalysed by beta-glucosidase: APECO78_14375.
* Acyl-[acyl-carrier protein] + Malonyl-[acyl-carrier protein] <=> 3-Oxoacyl-[acyl-carrier protein] + CO2 + Acyl-carrier protein (R02768, EC 2.3.1.179, 2.3.1.41). Catalysed by 3-oxoacyl-[acyl-carrier-protein] synthase I: APECO78_15435; 3-oxoacyl-[acyl-carrier-protein] synthase II: APECO78_09435.

[Other genes on the map]
* APECO78_07200: cyd operon protein YbgT [K00424; EC 7.1.1.7]
* APECO78_22580: F0F1 ATP synthase subunit A [K02108]
* APECO78_22570: F0F1 ATP synthase subunit B [K02109]
* APECO78_22575: F0F1 ATP synthase subunit C [K02110]
* APECO78_22560: F0F1 ATP synthase subunit alpha [K02111; EC 7.1.2.2, 7.2.2.1]
* APECO78_22550: F0F1 ATP synthase subunit beta [K02112; EC 7.1.2.2, 7.2.2.1]
* APECO78_22565: F0F1 ATP synthase subunit delta [K02113]
* APECO78_22545: F0F1 ATP synthase subunit epsilon [K02114]
* APECO78_22555: F0F1 ATP synthase subunit gamma [K02115]
* APECO78_05660: cytochrome o ubiquinol oxidase subunit III [K02299]
* APECO78_05655: cytochrome o ubiquinol oxidase subunit IV [K02300]
* APECO78_17640: L-fucose mutarotase [K02431; EC 5.1.3.29]
* APECO78_06930: glucosamine-6-phosphate deaminase [K02564; EC 3.5.99.6]
* APECO78_21945: ADP-heptose:LPS heptosyl transferase I [K02841; EC 2.4.99.23]
* APECO78_21940: ADP-heptose:LPS heptosyltransferase II [K02843; EC 2.4.99.24]
* APECO78_21985: glucosyltransferase I RfaG [K02844; EC 2.4.1.-]
* APECO78_21950: O-antigen ligase [K02847; EC 2.4.99.26]
* APECO78_21980: lipopolysaccharide core heptose(I) kinase RfaP [K02848; EC 2.7.1.235]
* APECO78_21990: lipopolysaccharide core heptosyltransferase RfaQ [K02849; EC 2.4.99.25]
* APECO78_21965: lipopolysaccharide core biosynthesis protein [K02850; EC 2.7.1.-]
* APECO78_21975: UDP-D-galactose:(glucosyl)lipopolysaccharide-alpha-1,3-D-galactosyltransferase [K03275; EC 2.4.1.-]
* APECO78_21970: lipopolysaccharide 1,2-glucosyltransferase [K03276; EC 2.4.1.-]
* APECO78_08970: trimethylamine N-oxide reductase cytochrome c-type subunit [K03532]
* torD (APECO78_08980): chaperone protein TorD [K03533]
* APECO78_03870: peptidoglycan synthase FtsI [K03587; EC 3.4.16.4]
* APECO78_19880: monofunctional biosynthetic peptidoglycan transglycosylase [K03814; EC 2.4.99.28]
* APECO78_09505: respiratory NADH dehydrogenase 2/cupric reductase [K03885; EC 1.6.5.9]
* APECO78_04185: penicillin-binding protein 1b [K05365; EC 2.4.99.28, 3.4.16.4]
* mrcA (APECO78_20770): penicillin-binding protein 1a [K05366; EC 2.4.99.28, 3.4.16.4]
* APECO78_16325: penicillin-binding protein 1C [K05367; EC 2.4.99.28]
* APECO78_06755: penicillin-binding protein 2 [K05515; EC 3.4.16.4]
* APECO78_06740: serine-type D-Ala-D-Ala carboxypeptidase [K07258; EC 3.4.16.4]
* APECO78_07865: D-alanyl-D-alanine carboxypeptidase fraction C [K07258; EC 3.4.16.4]
* dacD (APECO78_13785): D-alanyl-D-alanine carboxypeptidase [K07258; EC 3.4.16.4]
* APECO78_19750: D-alanyl-D-alanine carboxypeptidase [K07259; EC 3.4.16.4, 3.4.21.-]
* APECO78_13180: NapC/NirT cytochrome c domain protein [K07821]
* APECO78_00130: alpha-glucosidase [K15922; EC 3.2.1.199]
* APECO78_15880: periplasmic esterase [K21469; EC 3.4.16.4]
* APECO78_08885: hypothetical protein [K22501; EC 7.1.1.7]
* APECO78_19630: hypothetical protein [K24843]

The pathway described above: Metabolic pathways - Escherichia coli APEC O78 (APEC)
KEGG pathway ecoa01100

[Modules complete in this genome]
* Valine/isoleucine biosynthesis, pyruvate => valine / 2-oxobutanoate => isoleucine (M00019)
* Serine biosynthesis, glycerate-3P => serine (M00020)
* Cysteine biosynthesis, serine => cysteine (M00021)
* Shikimate pathway, phosphoenolpyruvate + erythrose-4P => chorismate (M00022)
* Tryptophan biosynthesis, chorismate => tryptophan (M00023)
* Phenylalanine biosynthesis, chorismate => phenylpyruvate => phenylalanine (M00024)
* Tyrosine biosynthesis, chorismate => HPP => tyrosine (M00025)
* GABA (gamma-Aminobutyrate) shunt (M00027)
* Riboflavin biosynthesis, plants and bacteria, GTP => riboflavin/FMN/FAD (M00125)
* Tetrahydrofolate biosynthesis, GTP => THF (M00126)
* Fumarate reductase, prokaryotes (M00150)
* C10-C20 isoprenoid biosynthesis, bacteria (M00364)
* Histidine biosynthesis, PRPP => histidine (M00026)
* Ornithine biosynthesis, glutamate => ornithine (M00028)
* Thiamine biosynthesis, prokaryotes, AIR (+ DXP/tyrosine) => TMP/TPP (M00127)
* De novo purine biosynthesis, PRPP + glutamine => IMP (M00048)
* Adenine ribonucleotide biosynthesis, IMP => ADP,ATP (M00049)
* Guanine ribonucleotide biosynthesis, IMP => GDP,GTP (M00050)
* De novo pyrimidine biosynthesis, glutamine (+ PRPP) => UMP (M00051)
* Pyrimidine ribonucleotide biosynthesis, UMP => UDP/UTP,CDP/CTP (M00052)
* Deoxyribonucleotide biosynthesis, ADP/GDP/CDP/UDP => dATP/dGTP/dCTP/dUTP (M00053)
* beta-Oxidation, acyl-CoA synthesis (M00086)
* Polyamine biosynthesis, arginine => agmatine => putrescine => spermidine (M00133)
* GABA biosynthesis, prokaryotes, putrescine => GABA (M00136)
* KDO2-lipid A biosynthesis, Raetz pathway, LpxL-LpxM type (M00060)
* Glucuronate degradation, glucuronate => pyruvate + glyceraldehyde-3P (M00061)
* CMP-KDO biosynthesis, ribulose-5P => CMP-KDO (M00063)
* ADP-LDmanHep biosynthesis, sedoheptulose-7P => ADP-LDmanHep (M00064)
* Cytochrome bd ubiquinol oxidase (M00153)
* NADH:quinone oxidoreductase, prokaryotes (M00144)
* Succinate dehydrogenase, prokaryotes (M00149)
* Citrate cycle, first carbon oxidation, oxaloacetate => 2-oxoglutarate (M00010)
* Citrate cycle, second carbon oxidation, 2-oxoglutarate => oxaloacetate (M00011)
* Glyoxylate cycle (M00012)
* Glycolysis, core module involving three-carbon compounds (M00002)
* Gluconeogenesis, oxaloacetate => fructose-6P (M00003)
* Pentose phosphate pathway (Pentose phosphate cycle) (M00004)
* PRPP biosynthesis, ribose-5P => PRPP (M00005)
* Pentose phosphate pathway, oxidative phase, glucose-6P => ribulose-5P (M00006)
* Glycolysis (Embden-Meyerhof pathway), glucose => pyruvate (M00001)
* NAD biosynthesis, aspartate => quinolinate => NAD (M00115)
* Menaquinone biosynthesis, chorismate (+ polyprenyl-PP) => menaquinol (M00116)
* Ubiquinone biosynthesis, prokaryotes, chorismate (+ polyprenyl-PP) => ubiquinol (M00117)
* Glutathione biosynthesis, glutamate => glutathione (M00118)
* Pantothenate biosynthesis, valine/L-aspartate => pantothenate (M00119)
* Pentose phosphate pathway, non-oxidative phase, fructose-6P => ribose-5P (M00007)
* Entner-Doudoroff pathway, glucose-6P => glyceraldehyde-3P + pyruvate (M00008)
* Citrate cycle (TCA cycle, Krebs cycle) (M00009)
* Proline biosynthesis, glutamate => proline (M00015)
* Lysine biosynthesis, succinyl-DAP pathway, aspartate => lysine (M00016)
* Methionine biosynthesis, aspartate => homoserine => methionine (M00017)
* Threonine biosynthesis, aspartate => homoserine => threonine (M00018)
* Coenzyme A biosynthesis, pantothenate => CoA (M00120)
* Heme biosynthesis, plants and bacteria, glutamate => heme (M00121)
* Biotin biosynthesis, pimeloyl-ACP/CoA => biotin (M00123)
* Pyridoxal phosphate biosynthesis, erythrose-4P => pyridoxal-P (M00124)
* C5 isoprenoid biosynthesis, non-mevalonate pathway (M00096)
* Assimilatory sulfate reduction, sulfate => H2S (M00176)
* Homoprotocatechuate degradation, homoprotocatechuate => 2-oxohept-3-enedioate (M00533)
* Trans-cinnamate degradation, trans-cinnamate => acetyl-CoA (M00545)
* UDP-Glc biosynthesis, Glc => UDP-Glc (M00549)
* Ascorbate degradation, ascorbate => D-xylulose-5P (M00550)
* Galactonate degradation, De Ley-Doudoroff pathway, galactonate => glycerate-3P (M00552)
* Betaine biosynthesis, choline => betaine (M00555)
* Glycine cleavage system (M00621)
* Galactose degradation, Leloir pathway, galactose => alpha-D-glucose-1P (M00632)
* Und-P-alpha-L-Ara4N biosynthesis, UDP-Glc => UDP-L-Ara4FN => Und-P-alpha-L-Ara4N (M00761)
* Cytochrome o ubiquinol oxidase (M00417)
* UDP-Gal biosynthesis, Gal => UDP-Gal (M00554)
* Dissimilatory nitrate reduction, nitrate => ammonia (M00530)
* Isoleucine biosynthesis, threonine => 2-oxobutanoate => isoleucine (M00570)
* Pimeloyl-ACP biosynthesis, BioC-BioH pathway, malonyl-ACP => pimeloyl-ACP (M00572)
* Galacturonate degradation, bacteria, galacturonate => pyruvate + glyceraldehyde-3P (M00631)
* F-type ATPase, prokaryotes and chloroplasts (M00157)
* Phosphate acetyltransferase-acetate kinase pathway, acetyl-CoA => acetate (M00579)
* Leucine biosynthesis, 2-oxoisovalerate => 2-oxoisocaproate (M00432)
* Fatty acid biosynthesis, initiation (M00082)
* Fatty acid biosynthesis, elongation (M00083)
* CAM (Crassulacean acid metabolism), dark (M00168)
* Pyruvate oxidation, pyruvate => acetyl-CoA (M00307)
* beta-Oxidation (M00087)
* Phosphatidylethanolamine (PE) biosynthesis, PA => PS => PE (M00093)
* Arginine biosynthesis, ornithine => arginine (M00844)
* Siroheme biosynthesis, glutamyl-tRNA => siroheme (M00846)
* Glycogen degradation, glycogen => glucose-6P (M00855)
* Glycogen biosynthesis, glucose-1P => glycogen/starch (M00854)
* Arginine succinyltransferase pathway, arginine => glutamate (M00879)
* Lipoic acid biosynthesis, plants and bacteria, octanoyl-ACP => dihydrolipoyl-E2/H (M00881)
* Molybdenum cofactor biosynthesis, GTP => molybdenum cofactor (M00880)
* Phenylacetate degradation, phenylaxetate => acetyl-CoA/succinyl-CoA (M00878)
* Pyrimidine deoxyribonucleotide biosynthesis, UDP => dTTP (M00938)
* Pyrimidine degradation, uracil => 3-hydroxypropanoate (M00939)
* Proline degradation, proline => glutamate (M00970)
* Lysine degradation, bacteria, L-lysine => succinate (M00956)
* Guanine ribonucleotide degradation, GMP => Urate (M00959)
* UDP-GlcNAc biosynthesis, prokaryotes, Fru-6P => UDP-GlcNAc (M00909)
* Adenine ribonucleotide degradation, AMP => Urate (M00958)
* Thiamine salvage pathway, HMP/HET => TMP (M00899)
* Ubiquinone biosynthesis, O2-independent, prokaryotes, chorismate (+ polyprenyl-PP) => ubiquinol (M00989)
* UDP-MurNAc biosynthesis, Fru-6P => UDP-MurNAc (M00995)
* GDP-L-Fuc biosynthesis, GDP-Man => GDP-L-Fuc (M01016)
* PreQ1 biosynthesis, GTP => 7-Aminomethyl-7-deazaguanine (M00988)
* Sulfoquinovose degradation, sulfoglycolytic Embden-Meyerhof pathway, beta-sulfoquinovose => (S)-DHPS (M01049)
* UDP-ManNAcA biosynthesis, UDP-GlcNAc => UDP-ManNAcA (M01014)
* dTDP-D-Fuc4NAc biosynthesis, Glc-1P => dTDP-D-Fuc4NAc (M01025)
* Methylcitrate cycle (M00982)
* GDP-Man biosynthesis, Fru-6P => GDP-Man (M01000)

[Related pathways]
* Glycolysis / Gluconeogenesis; Citrate cycle (TCA cycle); Pentose phosphate pathway; Pentose and glucuronate interconversions; Fructose and mannose metabolism; Galactose metabolism; Ascorbate and aldarate metabolism; Fatty acid biosynthesis; Fatty acid degradation; Secondary bile acid biosynthesis; Ubiquinone and other terpenoid-quinone biosynthesis; Oxidative phosphorylation; Arginine biosynthesis; Purine metabolism; Pyrimidine metabolism; Alanine, aspartate and glutamate metabolism; Glycine, serine and threonine metabolism; Monobactam biosynthesis; Cysteine and methionine metabolism; Valine, leucine and isoleucine degradation; Valine, leucine and isoleucine biosynthesis; Lysine biosynthesis; Lysine degradation; Arginine and proline metabolism; Carbapenem biosynthesis; Histidine metabolism; Tyrosine metabolism; Phenylalanine metabolism; Chlorocyclohexane and chlorobenzene degradation; Benzoate degradation; Fluorobenzoate degradation; Tryptophan metabolism; Phenylalanine, tyrosine and tryptophan biosynthesis; Novobiocin biosynthesis; beta-Alanine metabolism; Taurine and hypotaurine metabolism; Phosphonate and phosphinate metabolism; Selenocompound metabolism; Cyanoamino acid metabolism; D-Amino acid metabolism; Glutathione metabolism; Starch and sucrose metabolism; Other glycan degradation; Amino sugar and nucleotide sugar metabolism; Streptomycin biosynthesis; Polyketide sugar unit biosynthesis; Acarbose and validamycin biosynthesis; Lipopolysaccharide biosynthesis; O-Antigen nucleotide sugar biosynthesis; O-Antigen repeat unit biosynthesis; Exopolysaccharide biosynthesis; Peptidoglycan biosynthesis; Teichoic acid biosynthesis; Glycerolipid metabolism; Inositol phosphate metabolism; Glycerophospholipid metabolism; Ether lipid metabolism; alpha-Linolenic acid metabolism; Sphingolipid metabolism; Pyruvate metabolism; Dioxin degradation; Xylene degradation; Toluene degradation; Chloroalkane and chloroalkene degradation; Naphthalene degradation; Aminobenzoate degradation; Glyoxylate and dicarboxylate metabolism; Nitrotoluene degradation; Propanoate metabolism; Styrene degradation; Butanoate metabolism; C5-Branched dibasic acid metabolism; One carbon pool by folate; Methane metabolism; Thiamine metabolism; Riboflavin metabolism; Vitamin B6 metabolism; Nicotinate and nicotinamide metabolism; Pantothenate and CoA biosynthesis; Biotin metabolism; Lipoic acid metabolism; Folate biosynthesis; Porphyrin metabolism; Terpenoid backbone biosynthesis; Pinene, camphor and geraniol degradation; Nitrogen metabolism; Sulfur metabolism; Caprolactam degradation; Degradation of flavonoids; Biosynthesis of various plant secondary metabolites; Biosynthesis of unsaturated fatty acids; Biosynthesis of siderophore group nonribosomal peptides
